Carbon fixation in photosynthetic organisms in Hydrogenobaculum sp. SN
Subsystem of Path2Models BMID000000140431, a genome-scale metabolic model of Hydrogenobaculum sp. SN. It holds 15 reactions and 10 genes.
The model assigns no subsystems; reactions are grouped by the KEGG pathway of their KEGG reaction, so a group may be only a fragment of its pathway. Arrows are two-way because the pipeline did not curate directions.

1. D-fructose-1,6-bisphosphate D-glyceraldehyde-3-phosphate-lyase (glycerone-phosphate-forming), EC 4.1.2.13
   D-fructofuranose 1,6-bisphosphate(4-) ⇌ D-glyceraldehyde 3-phosphate + glycerone phosphate  (intracellular)
   Genes: HydSN_0610

2. D-glyceraldehyde-3-phosphate:NAD+ oxidoreductase (phosphorylating), EC 1.2.1.12, 1.2.1.13, 1.2.1.59
   H(+) + NADH(2-) + 3-phosphonato-D-glyceroyl phosphate(4-) ⇌ D-glyceraldehyde 3-phosphate + NAD(+) + phosphate  (intracellular)
   Genes: HydSN_0470

3. D-glyceraldehyde-3-phosphate aldose-ketose-isomerase, EC 5.3.1.1
   glycerone phosphate ⇌ D-glyceraldehyde 3-phosphate  (intracellular)
   Genes: HydSN_1376

4. Sedoheptulose-7-phosphate:D-glyceraldehyde-3-phosphate glycolaldehyde transferase, EC 2.2.1.1
   sedoheptulose 7-phosphate(2-) + D-glyceraldehyde 3-phosphate ⇌ D-xylulose 5-phosphate(2-) + D-ribose 5-phosphate  (intracellular)
   Genes: HydSN_1331

5. D-ribose-5-phosphate aldose-ketose-isomerase, EC 5.3.1.20, 5.3.1.6
   D-ribulose 5-phosphate(2-) ⇌ D-ribose 5-phosphate  (intracellular)
   Genes: HydSN_0363

6. D-Ribulose-5-phosphate 3-epimerase, EC 5.1.3.1
   D-xylulose 5-phosphate(2-) ⇌ D-ribulose 5-phosphate(2-)  (intracellular)
   Genes: HydSN_0903

7. D-Fructose 6-phosphate:D-glyceraldehyde-3-phosphate glycolaldehyde transferase, EC 2.2.1.1
   D-xylulose 5-phosphate(2-) + D-erythrose 4-phosphate(2-) ⇌ D-glyceraldehyde 3-phosphate + beta-D-fructofuranose 6-phosphate(2-)  (intracellular)
   Genes: HydSN_1331

8. D-glyceraldehyde-3-phosphate:NADP+ oxidoreductase (phosphorylating), EC 1.2.1.13, 1.2.1.59
   H(+) + 3-phosphonato-D-glyceroyl phosphate(4-) + NADPH ⇌ NADP(+) + D-glyceraldehyde 3-phosphate + phosphate  (intracellular)
   Genes: HydSN_0470

9. (S)-malate:NADP+ oxidoreductase, EC 1.1.1.299, 1.1.1.82
   H(+) + oxaloacetate + NADPH ⇌ NADP(+) + (S)-malate  (intracellular)
   Genes: HydSN_0608

10. (S)-malate:NAD+ oxidoreductase, EC 1.1.1.299, 1.1.1.37, 1.1.1.38
   H(+) + NADH(2-) + oxaloacetate ⇌ NAD(+) + (S)-malate  (intracellular)
   Genes: HydSN_0608

11. D-Fructose-1,6-bisphosphate 1-phosphohydrolase, EC 3.1.3.11
   H2O + D-fructofuranose 1,6-bisphosphate(4-) ⇌ beta-D-fructofuranose 6-phosphate(2-) + phosphate  (intracellular)
   Genes: HydSN_0610 or HydSN_0189

12. Sedoheptulose 1,7-bisphosphate D-glyceraldehyde-3-phosphate-lyase, EC 4.1.2.-, 4.1.2.13
   D-erythrose 4-phosphate(2-) + glycerone phosphate ⇌ sedoheptulose 1,7-bisphosphate(4-)  (intracellular)
   Genes: HydSN_0610

13. ATP:3-phospho-D-glycerate 1-phosphotransferase, EC 2.7.2.3
   3-phosphonato-D-glyceroyl phosphate(4-) + ADP ⇌ 3-phospho-D-glycerate + ATP  (intracellular)
   Genes: HydSN_0751

14. L-Aspartate:2-oxoglutarate aminotransferase, EC 2.6.1.1
   oxaloacetate + L-glutamate ⇌ 2-oxoglutarate + L-aspartate(1-)  (intracellular)
   Genes: HydSN_0429

15. L-Alanine:2-oxoglutarate aminotransferase, EC 2.6.1.2
   pyruvate + L-glutamate ⇌ 2-oxoglutarate + L-alanine zwitterion  (intracellular)
   Genes: HydSN_0429

Genes: HydSN_0610, HydSN_0470, HydSN_1376, HydSN_0189, HydSN_0751, HydSN_0608, HydSN_1331, HydSN_0363, HydSN_0903, HydSN_0429